Generated by homology with MetaCyc database (JunGeng/Microbiota-D3): homocysteine and cysteine interconversion
Organism: Bifidobacterium adolescentis ATCC 15703
3 reactions and 5 genes.

reaction | equation | compartment | EC | gene rule | PMID
O-SUCCHOMOSERLYASE-RXN: cystathionine gamma-synthase;cystathionine gamma-lyase;O-succinylhomoserine(thiol)-lyase | L-cysteine + O-succinyl-L-homoserine <-> L-cystathionine + H+ + succinate | system | 2.5.1.48 | BAD_RS02705 or BAD_RS02605 | -
CYSTATHIONINE-BETA-SYNTHASE-RXN: cystathionine beta-synthase | L-homocysteine + L-serine <-> L-cystathionine + H2O | system | 4.2.1.22 | BAD_RS02600 | -
CYSTATHIONINE-BETA-LYASE-RXN: cystathionine beta-lyase;L-cystathionine beta-lyase | L-cystathionine + H2O -> ammonium + L-homocysteine + pyruvate | system | 4.4.1.13 | BAD_RS03380 or BAD_RS06200 | -